Cysteine and methionine metabolism in Eggerthella sp. (strain YY7918)
Subsystem of Path2Models BMID000000141352, a genome-scale metabolic model of Eggerthella sp. (strain YY7918). It holds 23 reactions and 19 genes.
The model assigns no subsystems; reactions are grouped by the KEGG pathway of their KEGG reaction, so a group may be only a fragment of its pathway. Arrows are two-way because the pipeline did not curate directions.

1. ATP:L-aspartate 4-phosphotransferase (MNXR861_i), EC 2.7.2.4
   ATP + L-aspartate(1-) <=> 4-phosphonato-L-aspartic acid(2-) + ADP  (intracellular)
   Genes: EGYY_05620

2. L-Aspartate-4-semialdehyde:NADP+ oxidoreductase (phosphorylating) (MNXR832_i), EC 1.2.1.11
   H(+) + 4-phosphonato-L-aspartic acid(2-) + NADPH <=> L-aspartate 4-semialdehyde + NADP(+) + phosphate  (intracellular)
   Genes: EGYY_05630

3. L-Homoserine:NAD+ oxidoreductase (MNXR3044_i), EC 1.1.1.3
   H(+) + NADH(2-) + L-aspartate 4-semialdehyde <=> L-homoserine zwitterion + NAD(+)  (intracellular)
   Genes: EGYY_24150

4. L-homoserine:NADP+ oxidoreductase (MNXR3045_i), EC 1.1.1.3
   H(+) + L-aspartate 4-semialdehyde + NADPH <=> L-homoserine zwitterion + NADP(+)  (intracellular)
   Genes: EGYY_24150

5. Succinyl-CoA:L-homoserine O-succinyltransferase (MNXR3051_i), EC 2.3.1.46
   CoA + O-succinyl-L-homoserinate(1-) <=> L-homoserine zwitterion + succinyl-CoA(5-)  (intracellular)
   Genes: EGYY_23950

6. 3-Mercaptolactate:NAD+ oxidoreductase (MNXR31849_i), EC 1.1.1.27
   H(+) + NADH(2-) + 3-mercaptopyruvate <=> NAD(+) + 3-Mercaptolactate  (intracellular)
   Genes: EGYY_05450

7. 5-Methylthio-5-deoxy-D-ribose-1-phosphate ketol-isomerase (MNXR3650_i), EC 5.3.1.23
   S-methyl-5-thio-alpha-D-ribose 1-phosphate(2-) <=> S-methyl-5-thio-D-ribulose 1-phosphate(2-)  (intracellular)
   Genes: EGYY_16920

8. S-Adenosyl-L-homocysteine hydrolase (MNXR578_i), EC 3.3.1.1
   S-adenosyl-L-homocysteine + H2O <=> homocysteine zwitterion + adenosine  (intracellular)
   Genes: EGYY_11370 or EGYY_29190

9. 5-Methyltetrahydrofolate:L-homocysteine S-methyltransferase (MNXR3495_i), EC 2.1.1.13, 2.1.1.14
   L-methionine zwitterion + (6S)-5,6,7,8-tetrahydrofolate <=> homocysteine zwitterion + 5-methyltetrahydrofolate(2-)  (intracellular)
   Genes: EGYY_28030

10. O-acetyl-L-homoserine:hydrogen sulfide S-(3-amino-3-carboxypropyl)transferase (MNXR30666_i), EC 2.5.1.49, 4.2.99.10, 4.2.99.8
   O-acetyl-L-homoserine zwitterion + hydrogen sulfide <=> homocysteine zwitterion + acetate  (intracellular)
   Genes: EGYY_23940

11. O3-acetyl-L-serine:hydrogen-sulfide 2-amino-2-carboxyethyltransferase (MNXR30965_i), EC 2.5.1.47, 2.5.1.49, 2.5.1.65, 4.2.99.8
   acetate + L-cysteine zwitterion <=> O-acetyl-L-serine zwitterion + hydrogen sulfide  (intracellular)
   Genes: EGYY_04190

12. acetyl-CoA:L-serine O-acetyltransferase (MNXR4808_i), EC 2.3.1.30
   CoA + O-acetyl-L-serine zwitterion <=> acetyl-CoA(4-) + L-serine  (intracellular)
   Genes: EGYY_07150 or EGYY_07890

13. L-Serine hydro-lyase (MNXR4815_i), EC 4.3.1.17
   2-aminoacrylic acid + H2O <=> L-serine  (intracellular)
   Genes: EGYY_24590

14. O-acetyl-L-homoserine acetate-lyase (L-homocysteine forming) (MNXR14935_i), EC 2.5.1.49
   H(+) + thioredoxin + trioxidosulfanidosulfate(1-) + O-acetyl-L-homoserine zwitterion <=> homocysteine zwitterion + thioredoxin disulfide + acetate + HSO(3)(-)  (intracellular)
   Genes: EGYY_23940

15. S-Adenosyl-L-methionine:L-homocysteine S-methyltransferase (MNXR2929_i), EC 2.1.1.-, 2.1.1.10
   H(+) + S-adenosyl-L-homocysteine + L-methionine zwitterion <=> homocysteine zwitterion + S-adenosyl-L-methionine  (intracellular)
   Genes: EGYY_28030

16. ATP:L-methionine S-adenosyltransferase (MNXR3487_i), EC 2.5.1.6
   H2O + ATP + L-methionine zwitterion <=> diphosphate(3-) + S-adenosyl-L-methionine + phosphate  (intracellular)
   Genes: EGYY_12560 or EGYY_29210

17. S-Adenosyl-L-methionine:DNA (cytosine-5-)-methyltransferase (MNXR59724_i), EC 2.1.1.37
   H(+) + a DNA 5-methylcytosine + S-adenosyl-L-homocysteine <=> DNA-Cytosines + S-adenosyl-L-methionine  (intracellular)
   Genes: EGYY_00590 or EGYY_29530

18. Trimethylaminoacetate:L-homosysteine S-methyltransferase (MNXR949_i), EC 2.1.1.5
   homocysteine zwitterion + betaine <=> N,N-dimethylglycine zwitterion + L-methionine zwitterion  (intracellular)
   Genes: EGYY_28030

19. 5-Methyltetrahydropteroyltri-L-glutamate:L-homocysteine S-methyltransferase (MNXR7613_i), EC 2.1.1.14
   homocysteine zwitterion + 5-methyltetrahydropteroyltri-L-glutamate(4-) <=> tetrahydropteroyltri-L-glutamate(4-) + L-methionine zwitterion  (intracellular)
   Genes: EGYY_28030

20. L-cysteate:2-oxoglutarate aminotransferase (MNXR31786_i), EC 2.6.1.1
   2-oxoglutarate + L-cysteate(1-) <=> 3-sulfonatopyruvate(2-) + L-glutamate  (intracellular)
   Genes: EGYY_02660

21. 3-sulfino-L-alanine:2-oxoglutarate aminotransferase (MNXR54915_i), EC 2.6.1.-, 2.6.1.1
   2-oxoglutarate + 3-sulfino-L-alanine <=> 3-sulfinyl-pyruvate + L-glutamate  (intracellular)
   Genes: EGYY_02660

22. L-Cysteine:2-oxoglutarate aminotransferase (MNXR30967_i), EC 2.6.1.1, 2.6.1.3
   2-oxoglutarate + L-cysteine zwitterion <=> 3-mercaptopyruvate + L-glutamate  (intracellular)
   Genes: EGYY_02660

23. L-cysteine:2-oxoglutarate aminotransferase (MNXR1357_i), EC 2.6.1.1
   2-oxoglutarate + L-cysteine zwitterion <=> 3-mercaptopyruvate + glutamate(1-)  (intracellular)
   Genes: EGYY_02660

Genes: EGYY_05620, EGYY_05630, EGYY_24150, EGYY_16920, EGYY_28030, EGYY_12560, EGYY_29210, EGYY_11370, EGYY_29190, EGYY_00590, EGYY_29530, EGYY_04190, EGYY_07150, EGYY_07890, EGYY_24590, EGYY_02660, EGYY_05450, EGYY_23950, EGYY_23940